Pathway: Nucleotide metabolism - Pseudomonas putida NBRC 14164
KEGG pathway ppun01232
Organism: Pseudomonas putida NBRC 14164 (Prokaryotes > Bacteria > other Gammaproteobacteria > Pseudomonas)
Genes are placed on KEGG's reference pathway by orthology. The organism may not use every step.
Class: Pathway map

Deoxyribonucleotide biosynthesis, ADP/GDP/CDP/UDP => dATP/dGTP/dCTP/dUTP (module M00053, complete in this genome)
1) ADP => dADP. dADP + Thioredoxin disulfide + H2O <=> Thioredoxin + ADP (R02017, EC 1.17.4.1). Catalysed by ribonucleoside-diphosphate reductase alpha chain: nrdA (PP4_11200); ribonucleoside-diphosphate reductase beta chain: nrdB (PP4_11190).
2) dADP <=> dATP. ATP + dADP <=> ADP + dATP (R01137, EC 2.7.4.6). Catalysed by nucleoside-diphosphate kinase: ndk (PP4_44260).
3) New starting compound: GDP => dGDP. dGDP + Thioredoxin disulfide + H2O <=> GDP + Thioredoxin (R02019, EC 1.17.4.1). Catalysed by ribonucleoside-diphosphate reductase alpha chain: nrdA; ribonucleoside-diphosphate reductase beta chain: nrdB.
4) dGDP <=> dGTP. ATP + dGDP <=> ADP + dGTP (R01857, EC 2.7.4.6). Catalysed by nucleoside-diphosphate kinase: ndk.
5) New starting compound: CDP => dCDP. dCDP + Thioredoxin disulfide + H2O <=> Thioredoxin + CDP (R02024, EC 1.17.4.1). Catalysed by ribonucleoside-diphosphate reductase alpha chain: nrdA; ribonucleoside-diphosphate reductase beta chain: nrdB.
6) dCDP <=> dCTP. ATP + dCDP <=> ADP + dCTP (R02326, EC 2.7.4.6). Catalysed by nucleoside-diphosphate kinase: ndk.
7) New starting compound: UDP <=> dUDP. dUDP + Thioredoxin disulfide + H2O <=> Thioredoxin + UDP (R02018, EC 1.17.4.1). Catalysed by ribonucleoside-diphosphate reductase alpha chain: nrdA; ribonucleoside-diphosphate reductase beta chain: nrdB.
8) dUDP <=> dUTP. ATP + dUDP <=> ADP + dUTP (R02331, EC 2.7.4.6). Catalysed by nucleoside-diphosphate kinase: ndk.

Pyrimidine deoxyribonucleotide biosynthesis, UDP => dTTP (module M00938, complete in this genome)
1) UDP <=> dUDP. Reaction R02018 (nrdA, nrdB), as in step 7 of module M00053.
2) dUDP <=> dUTP. Reaction R02331 (ndk), as in step 8 of module M00053.
3) dUTP => dUMP. dUTP + H2O <=> dUMP + Diphosphate (R02100, EC 3.6.1.23). Catalysed by dUTP diphosphatase: dut (PP4_53500).
4) dUMP => dTMP. dUMP + 5,10-Methylenetetrahydrofolate <=> Dihydrofolate + dTMP (R02101, EC 2.1.1.45). Catalysed by thymidylate synthase: thyA (PP4_52060). Alternatively: 5,10-Methylenetetrahydrofolate + dUMP + NADPH + H+ <=> Tetrahydrofolate + dTMP + NADP+ (R06613, EC 2.1.1.148). Catalysed by thymidylate synthase (FAD): thyX (PP4_02980).
5) dTMP => dTDP. ATP + dTMP <=> ADP + dTDP (R02094, EC 2.7.4.9). Catalysed by dTMP kinase: tmk (PP4_38690).
6) dTDP <=> dTTP. ATP + dTDP <=> ADP + dTTP (R02093, EC 2.7.4.6). Catalysed by nucleoside-diphosphate kinase: ndk.

Guanine ribonucleotide biosynthesis, IMP => GDP,GTP (module M00050, complete in this genome)
1) IMP => Xanthosine 5'-phosphate. IMP + NAD+ + H2O <=> Xanthosine 5'-phosphate + NADH + H+ (R01130, EC 1.1.1.205). Catalysed by IMP dehydrogenase: guaB (PP4_42850).
2) Xanthosine 5'-phosphate => GMP. ATP + Xanthosine 5'-phosphate + Ammonia <=> AMP + Diphosphate + GMP (R01230, EC 6.3.5.2). Catalysed by GMP synthase (glutamine-hydrolysing): guaA (PP4_42840). Alternatively: ATP + Xanthosine 5'-phosphate + L-Glutamine + H2O <=> AMP + Diphosphate + GMP + L-Glutamate (R01231, EC 6.3.5.2). Catalysed by GMP synthase (glutamine-hydrolysing): guaA.
3) GMP <=> GDP. ATP + GMP <=> ADP + GDP (R00332, EC 2.7.4.8). Catalysed by guanylate kinase: gmk (PP4_53570).
4) GDP <=> GTP. ATP + GDP <=> ADP + GTP (R00330, EC 2.7.4.6). Catalysed by nucleoside-diphosphate kinase: ndk.

Pyrimidine ribonucleotide biosynthesis, UMP => UDP/UTP,CDP/CTP (module M00052, complete in this genome)
1) UMP <=> UDP. ATP + UMP <=> ADP + UDP (R00158, EC 2.7.4.22). Catalysed by uridylate kinase: pyrH (PP4_41740).
2) UDP <=> UTP. ATP + UDP <=> ADP + UTP (R00156, EC 2.7.4.6). Catalysed by nucleoside-diphosphate kinase: ndk.
3) UTP => CTP. ATP + UTP + Ammonia <=> ADP + Orthophosphate + CTP (R00571, EC 6.3.4.2). Catalysed by CTP synthase: pyrG (PP4_41580). Alternatively: ATP + UTP + L-Glutamine + H2O <=> ADP + Orthophosphate + CTP + L-Glutamate (R00573, EC 6.3.4.2). Catalysed by CTP synthase: pyrG.
4) CTP <=> CDP. ATP + CDP <=> ADP + CTP (R00570, EC 2.7.4.6). Catalysed by nucleoside-diphosphate kinase: ndk.

Adenine ribonucleotide degradation, AMP => Urate (module M00958, complete in this genome)
1) AMP => IMP. Reaction R00181. No gene is listed for this step.
2) IMP => Inosine. IMP + H2O <=> Inosine + Orthophosphate (R01126, EC 3.1.3.5, 3.1.3.-). Catalysed by 5'-nucleotidase: PP4_19590; 5'/3'-nucleotidase: surE (PP4_41480); GMP/IMP 5'-nucleotidase: PP4_02800.
3) From the substrate of step 1: AMP => Adenosine. AMP + H2O <=> Adenosine + Orthophosphate (R00183, EC 3.1.3.5). Catalysed by 5'-nucleotidase: PP4_19590; 5'/3'-nucleotidase: surE.
4) Adenosine => Inosine. Adenosine + H2O <=> Inosine + Ammonia (R01560, EC 3.5.4.4). Catalysed by purine-nucleoside/S-methyl-5'-thioadenosine phosphorylase / adenosine deaminase: PP4_46330.
5) Inosine <=> Hypoxanthine. Inosine + Orthophosphate <=> Hypoxanthine + alpha-D-Ribose 1-phosphate (R01863, EC 2.4.2.1). Catalysed by purine-nucleoside/S-methyl-5'-thioadenosine phosphorylase / adenosine deaminase: PP4_46330; purine/pyrimidine-nucleoside phosphorylase: PP4_15230.
6) Hypoxanthine => Xanthine. Hypoxanthine + NAD+ + H2O <=> Xanthine + NADH + H+ (R01768, EC 1.17.1.4). Catalysed by xanthine dehydrogenase YagR molybdenum-binding subunit: PP4_30290; xanthine dehydrogenase YagS FAD-binding subunit: PP4_30280; xanthine dehydrogenase small subunit: xdhA (PP4_14890); xanthine dehydrogenase large subunit: xdhB (PP4_14880); xanthine dehydrogenase YagT iron-sulfur-binding subunit: PP4_30270.
7) Xanthine => Urate. Xanthine + NAD+ + H2O <=> Urate + NADH + H+ (R02103, EC 1.17.1.4). Catalysed by xanthine dehydrogenase YagR molybdenum-binding subunit: PP4_30290; xanthine dehydrogenase YagS FAD-binding subunit: PP4_30280; xanthine dehydrogenase small subunit: xdhA; xanthine dehydrogenase large subunit: xdhB; xanthine dehydrogenase YagT iron-sulfur-binding subunit: PP4_30270.

Adenine ribonucleotide biosynthesis, IMP => ADP,ATP (module M00049, complete in this genome)
1) IMP => N6-(1,2-Dicarboxyethyl)-AMP. GTP + IMP + L-Aspartate <=> GDP + Orthophosphate + N6-(1,2-Dicarboxyethyl)-AMP (R01135, EC 6.3.4.4). Catalysed by adenylosuccinate synthase: purA (PP4_49550).
2) N6-(1,2-Dicarboxyethyl)-AMP => AMP. N6-(1,2-Dicarboxyethyl)-AMP <=> Fumarate + AMP (R01083, EC 4.3.2.2). Catalysed by adenylosuccinate lyase: purB (PP4_17370).
3) AMP <=> ADP. ATP + AMP <=> 2 ADP (R00127, EC 2.7.4.3). Catalysed by adenylate kinase: adk (PP4_42050).
4) ADP <=> ATP. ATP + NDP <=> ADP + Nucleoside triphosphate (R00331, EC 2.7.4.6). Catalysed by nucleoside-diphosphate kinase: ndk.

Guanine ribonucleotide degradation, GMP => Urate (module M00959, complete in this genome)
1) GMP => Guanosine. GMP + H2O <=> Guanosine + Orthophosphate (R01227, EC 3.1.3.5, 3.1.3.-). Catalysed by 5'-nucleotidase: PP4_19590; 5'/3'-nucleotidase: surE; GMP/IMP 5'-nucleotidase: PP4_02800.
2) Guanosine <=> Guanine. Guanosine + Orthophosphate <=> Guanine + alpha-D-Ribose 1-phosphate (R02147, EC 2.4.2.1). Catalysed by purine-nucleoside/S-methyl-5'-thioadenosine phosphorylase / adenosine deaminase: PP4_46330; purine/pyrimidine-nucleoside phosphorylase: PP4_15230.
3) Guanine => Xanthine. Guanine + H2O <=> Xanthine + Ammonia (R01676, EC 3.5.4.3). Catalysed by guanine deaminase: guaD (PP4_14860).
4) Xanthine => Urate. Reaction R02103 (PP4_30290, PP4_30280, xdhA, xdhB, PP4_30270), as in step 7 of module M00958.

Further reactions
* AMP => Adenine. AMP + H2O <=> Adenine + D-Ribose 5-phosphate (R00182, EC 3.2.2.4). Catalysed by AMP nucleosidase: amn (PP4_48450); pyrimidine/purine-5'-nucleotide nucleosidase: PP4_21330.
* Adenine <=> AMP. AMP + Diphosphate <=> Adenine + 5-Phospho-alpha-D-ribose 1-diphosphate (R00190, EC 2.4.2.7). Catalysed by adenine phosphoribosyltransferase: apt (PP4_15060).
* Adenine => Hypoxanthine. Adenine + H2O <=> Hypoxanthine + Ammonia (R01244, EC 3.5.4.2). Catalysed by adenine deaminase: PP4_06640.
* Hypoxanthine => IMP. IMP + Diphosphate <=> Hypoxanthine + 5-Phospho-alpha-D-ribose 1-diphosphate (R01132, EC 2.4.2.8). Catalysed by hypoxanthine phosphoribosyltransferase: PP4_45310.
* dGTP => Deoxyguanosine. dGTP + H2O <=> Deoxyguanosine + Triphosphate (R01856, EC 3.1.5.1). Catalysed by dGTPase: PP4_37460.
* dGMP => Deoxyguanosine. dGMP + H2O <=> Deoxyguanosine + Orthophosphate (R01968, EC 3.1.3.5). Catalysed by 5'-nucleotidase: PP4_19590; 5'/3'-nucleotidase: surE.
* Guanine => GMP. GMP + Diphosphate <=> Guanine + 5-Phospho-alpha-D-ribose 1-diphosphate (R01229, EC 2.4.2.22, 2.4.2.8). Catalysed by hypoxanthine phosphoribosyltransferase: PP4_45310; xanthine phosphoribosyltransferase: xpt (PP4_53300).
* dGMP <=> dGDP. ATP + dGMP <=> ADP + dGDP (R02090, EC 2.7.4.8). Catalysed by guanylate kinase: gmk.
* CMP => Cytosine. CMP + H2O <=> Cytosine + D-Ribose 5-phosphate (R00510, EC 3.2.2.10). Catalysed by pyrimidine/purine-5'-nucleotide nucleosidase: PP4_21330.
* Cytosine => Uracil. Cytosine + H2O <=> Uracil + Ammonia (R00974, EC 3.5.4.1). Catalysed by cytosine/creatinine deaminase: codA (PP4_25660), PP4_36680.
* Uracil => UMP. UMP + Diphosphate <=> Uracil + 5-Phospho-alpha-D-ribose 1-diphosphate (R00966, EC 2.4.2.9). Catalysed by uracil phosphoribosyltransferase: upp (PP4_45330); pyrimidine operon attenuation protein / uracil phosphoribosyltransferase: pyrR (PP4_50640).
* UMP => Uridine. UMP + H2O <=> Uridine + Orthophosphate (R00963, EC 3.1.3.5). Catalysed by 5'-nucleotidase: PP4_19590; 5'/3'-nucleotidase: surE.
* UMP => Uracil. UMP + H2O <=> Uracil + D-Ribose 5-phosphate (R12955, EC 3.2.2.10). Catalysed by pyrimidine/purine-5'-nucleotide nucleosidase: PP4_21330.
* Uridine <=> Uracil. Uridine + Orthophosphate <=> Uracil + alpha-D-Ribose 1-phosphate (R01876, EC 2.4.2.2). Catalysed by purine/pyrimidine-nucleoside phosphorylase: PP4_15230.
* CMP => Cytidine. CMP + H2O <=> Cytidine + Orthophosphate (R00511, EC 3.1.3.5). Catalysed by 5'-nucleotidase: PP4_19590; 5'/3'-nucleotidase: surE.
* CMP <=> CDP. ATP + CMP <=> ADP + CDP (R00512, EC 2.7.4.25). Catalysed by CMP/dCMP kinase: cmk (PP4_40000).
* Cytidine <=> Cytosine. Cytidine + Orthophosphate <=> Cytosine + alpha-D-Ribose 1-phosphate (R02296, EC 2.4.2.2). Catalysed by purine/pyrimidine-nucleoside phosphorylase: PP4_15230.
* dCTP => dCMP. dCTP + H2O <=> dCMP + Diphosphate (R01668, EC 3.6.1.12). Catalysed by dCTP diphosphatase: PP4_47220.
* dUMP => dUDP. ATP + dUMP <=> ADP + dUDP (R02098, EC 2.7.4.9). Catalysed by dTMP kinase: tmk.
* dUMP => Deoxyuridine. dUMP + H2O <=> Deoxyuridine + Orthophosphate (R02102, EC 3.1.3.5). Catalysed by 5'-nucleotidase: PP4_19590; 5'/3'-nucleotidase: surE.
* dCMP => Deoxycytidine. dCMP + H2O <=> Deoxycytidine + Orthophosphate (R01664, EC 3.1.3.5). Catalysed by 5'-nucleotidase: PP4_19590; 5'/3'-nucleotidase: surE.
* dCMP <=> dCDP. ATP + dCMP <=> ADP + dCDP (R01665, EC 2.7.4.25). Catalysed by CMP/dCMP kinase: cmk.
* dCTP => dUTP. dCTP + H2O <=> dUTP + Ammonia (R02325, EC 3.5.4.13). Catalysed by dCTP deaminase: dcd (PP4_10440).
* dTMP => Thymidine. dTMP + H2O <=> Thymidine + Orthophosphate (R01569, EC 3.1.3.5). Catalysed by 5'-nucleotidase: PP4_19590; 5'/3'-nucleotidase: surE.
* dTMP => Thymine. dTMP + H2O <=> Thymine + 2-Deoxy-D-ribose 1-phosphate (R12956, EC 3.2.2.10). Catalysed by pyrimidine/purine-5'-nucleotide nucleosidase: PP4_21330.
* Thymidine <=> Thymine. Thymidine + Orthophosphate <=> Thymine + 2-Deoxy-D-ribose 1-phosphate (R01570, EC 2.4.2.2). Catalysed by purine/pyrimidine-nucleoside phosphorylase: PP4_15230.
* dTTP => dTMP. dTTP + H2O <=> dTMP + Diphosphate (R11323, EC 3.6.1.9, 3.6.1.-). Catalysed by nucleoside triphosphate diphosphatase: mazG (PP4_41110); nucleoside triphosphate pyrophosphatase: maf (PP4_43720).
* Adenosine <=> Adenine. Adenosine + Orthophosphate <=> Adenine + alpha-D-Ribose 1-phosphate (R01561, EC 2.4.2.1). Catalysed by purine-nucleoside/S-methyl-5'-thioadenosine phosphorylase / adenosine deaminase: PP4_46330; purine/pyrimidine-nucleoside phosphorylase: PP4_15230.
* Xanthine => Xanthosine 5'-phosphate. Xanthosine 5'-phosphate + Diphosphate <=> Xanthine + 5-Phospho-alpha-D-ribose 1-diphosphate (R02142, EC 2.4.2.22, 2.4.2.8). Catalysed by hypoxanthine phosphoribosyltransferase: PP4_45310; xanthine phosphoribosyltransferase: xpt.
* Xanthosine 5'-phosphate => Xanthosine. Xanthosine 5'-phosphate + H2O <=> Xanthosine + Orthophosphate (R02719, EC 3.1.3.5). Catalysed by 5'-nucleotidase: PP4_19590; 5'/3'-nucleotidase: surE.
* Xanthosine <=> Xanthine. Xanthosine + Orthophosphate <=> Xanthine + alpha-D-Ribose 1-phosphate (R02297, EC 2.4.2.1). Catalysed by purine/pyrimidine-nucleoside phosphorylase: PP4_15230.
* ATP => AMP. ATP + H2O <=> AMP + Diphosphate (R00087, EC 3.6.1.9). Catalysed by nucleoside triphosphate diphosphatase: mazG.
* GTP => GMP. GTP + H2O <=> GMP + Diphosphate (R00426, EC 3.6.1.9). Catalysed by nucleoside triphosphate diphosphatase: mazG.
* UTP => UMP. UTP + H2O <=> UMP + Diphosphate (R00662, EC 3.6.1.9, 3.6.1.-). Catalysed by nucleoside triphosphate diphosphatase: mazG; nucleoside triphosphate pyrophosphatase: maf; UTP pyrophosphatase: PP4_50230.
* CTP => CMP. CTP + H2O <=> CMP + Diphosphate (R00515, EC 3.6.1.9, 3.6.1.-). Catalysed by nucleoside triphosphate diphosphatase: mazG; nucleoside triphosphate pyrophosphatase: maf.
* XTP => Xanthosine 5'-phosphate. XTP + H2O <=> Xanthosine 5'-phosphate + Diphosphate (R02720, EC 3.6.1.66). Catalysed by XTP/dITP diphosphohydrolase: rdgB (PP4_51650).
* dIDP <=> dITP. ATP + dIDP <=> ADP + dITP (R03530, EC 2.7.4.6). Catalysed by nucleoside-diphosphate kinase: ndk.
* dITP => 2'-Deoxyinosine 5'-phosphate. dITP + H2O <=> 2'-Deoxyinosine 5'-phosphate + Diphosphate (R03531, EC 3.6.1.66). Catalysed by XTP/dITP diphosphohydrolase: rdgB.
* 2'-Deoxyinosine 5'-phosphate => Deoxyinosine. 2'-Deoxyinosine 5'-phosphate + H2O <=> Deoxyinosine + Orthophosphate (R12958, EC 3.1.3.5). Catalysed by 5'-nucleotidase: PP4_19590; 5'/3'-nucleotidase: surE.
* IDP <=> ITP. ATP + IDP <=> ADP + ITP (R00722, EC 2.7.4.6). Catalysed by nucleoside-diphosphate kinase: ndk.
* dAMP <=> dADP. ATP + dAMP <=> ADP + dADP (R01547, EC 2.7.4.3). Catalysed by adenylate kinase: adk.
* dAMP => Deoxyadenosine. dAMP + H2O <=> Deoxyadenosine + Orthophosphate (R02088, EC 3.1.3.5). Catalysed by 5'-nucleotidase: PP4_19590; 5'/3'-nucleotidase: surE.

Modules complete in this genome
* Adenine ribonucleotide biosynthesis, IMP => ADP,ATP (M00049)
* Guanine ribonucleotide biosynthesis, IMP => GDP,GTP (M00050)
* Pyrimidine ribonucleotide biosynthesis, UMP => UDP/UTP,CDP/CTP (M00052)
* Deoxyribonucleotide biosynthesis, ADP/GDP/CDP/UDP => dATP/dGTP/dCTP/dUTP (M00053)
* Pyrimidine deoxyribonucleotide biosynthesis, UDP => dTTP (M00938)
* Guanine ribonucleotide degradation, GMP => Urate (M00959)
* Adenine ribonucleotide degradation, AMP => Urate (M00958)
